# Nucleotide excision repair - Achromobacter sp. ES-001
KEGG pathway acha03420
Organism: Achromobacter sp. ES-001 (Prokaryotes > Bacteria > Betaproteobacteria > Achromobacter)
Projected from a reference pathway through KEGG orthologs, so not all of it need apply to this organism.
Class: Genetic Information Processing > Replication and repair

[Genes]
  mfd (KYT87_06215): (GenBank) transcription-repair coupling factor [K03723; EC 5.6.2.4]
  uvrA (KYT87_04220): (GenBank) excinuclease ABC subunit UvrA [K03701]
  uvrA (KYT87_23980): (GenBank) excinuclease ABC subunit UvrA [K03701]
  uvrA (KYT87_29025): (GenBank) excinuclease ABC subunit UvrA [K03701]
  uvrB (KYT87_16795): (GenBank) excinuclease ABC subunit UvrB [K03702]
  uvrC (KYT87_18360): (GenBank) excinuclease ABC subunit UvrC [K03703]
  KYT87_17010: UvrD-helicase domain-containing protein [K03657; EC 5.6.2.4]
  KYT87_18790: ATP-dependent helicase [K03657; EC 5.6.2.4]
  KYT87_26395: ATP-dependent helicase [K03657; EC 5.6.2.4]
  polA (KYT87_07695): (GenBank) DNA polymerase I [K02335; EC 2.7.7.7]
  ligA (KYT87_06280): (GenBank) NAD-dependent DNA ligase LigA [K01972; EC 6.5.1.2]
  KYT87_12335: ATP-dependent DNA helicase [K10844; EC 5.6.2.3]
